A KEGG organism pathway
Organism: Nocardioides sp. WV_118_6 (Prokaryotes > Bacteria > Actinomycetota > Nocardioides)
Projected from a reference pathway through KEGG orthologs, so not all of it need apply to this organism.
Only part of this genome's gene assignments is listed here.

[Reactions]
* Ubiquinone + NADH + H+ => Ubiquinol + NAD+. Ubiquinone + NADH + H+ + 4 H+ <=> Ubiquinol + NAD+ + 4 H+ (R11945, EC 7.1.1.2). Catalysed by NADH-quinone oxidoreductase subunit A: ABFU82_24150; NADH-quinone oxidoreductase subunit E: nuoE (ABFU82_24170); NADH-quinone oxidoreductase subunit F: nuoF (ABFU82_24175); NADH-quinone oxidoreductase subunit H: nuoH (ABFU82_24185); NADH-quinone oxidoreductase subunit I: nuoI (ABFU82_24190); NADH-quinone oxidoreductase subunit K: nuoK (ABFU82_24200); NADH-quinone oxidoreductase subunit L: nuoL (ABFU82_24205); NADH-quinone oxidoreductase subunit N: nuoN (ABFU82_24215).

[Other genes on the map]
* atpB (ABFU82_03550): F-type H+-transporting ATPase subunit a [K02108]
* atpE (ABFU82_03555): F-type H+-transporting ATPase subunit c [K02110]
* atpA (ABFU82_03570): F-type H+/Na+-transporting ATPase subunit alpha [K02111; EC 7.1.2.2, 7.2.2.1]
* atpD (ABFU82_03580): F-type H+/Na+-transporting ATPase subunit beta [K02112; EC 7.1.2.2, 7.2.2.1]
* ABFU82_03575: F0F1 ATP synthase subunit gamma [K02115]
* ABFU82_07065: COX15/CtaA family protein [K02259; EC 1.17.99.9]
* ctaD (ABFU82_04045): cytochrome c oxidase subunit I [K02274; EC 7.1.1.9]
* coxB (ABFU82_04040): cytochrome c oxidase subunit II [K02275; EC 7.1.1.9]
* ABFU82_04105: heme-copper oxidase subunit III [K02276; EC 7.1.1.9]
* ABFU82_04095: Rieske 2Fe-2S domain-containing protein [K03890; EC 7.1.1.8]
* ABFU82_04050: cytochrome c oxidase subunit 4 [K27109; EC 7.1.1.9]

This pathway is Oxidative phosphorylation - Nocardioides sp. WV_118_6.
KEGG pathway nocw00190
Class: Metabolism > Energy metabolism

[Modules complete in this genome]
* NADH:quinone oxidoreductase, prokaryotes (M00144)
* Cytochrome bc1 complex respiratory unit (M00151)
* Cytochrome c oxidase, prokaryotes (M00155)
* F-type ATPase, prokaryotes and chloroplasts (M00157)
